Riboflavin metabolism in Flavobacteriaceae bacterium (strain 3519-10)
Subsystem of Path2Models BMID000000141935, a genome-scale metabolic model of Flavobacteriaceae bacterium (strain 3519-10). It holds 10 reactions and 11 genes.
The model assigns no subsystems; reactions are grouped by the KEGG pathway of their KEGG reaction, so a group may be only a fragment of its pathway. Arrows are two-way because the pipeline did not curate directions.

1. ATP:FMN adenylyltransferase, EC 2.7.7.2
   H(+) + ATP + flavin mononucleotide ⇌ diphosphate(3-) + FAD  (intracellular)
   Genes: FIC_01292 or MetaCyc_GHFZ_1292_MONOMER

2. GTP 7,8-8,9-dihydrolase (diphosphate-forming), EC 3.5.4.25
   3 H2O + GTP ⇌ 2 H(+) + diphosphate(3-) + formate + 2,5-diamino-4-hydroxy-6-(5-phosphonatoribosylamino)pyrimidine(3-)  (intracellular)
   Genes: FIC_00284 or MetaCyc_GHFZ_217_MONOMER or MetaCyc_GHFZ_284_MONOMER

3. 2,5-Diamino-6-hydroxy-4-(5-phosphoribosylamino)-pyrimidine 2-aminohydrolase, EC 3.5.4.26
   H(+) + H2O + 2,5-diamino-4-hydroxy-6-(5-phosphonatoribosylamino)pyrimidine(3-) ⇌ NH4(+) + 5-amino-6-(5-phospho-D-ribosylamino)uracil  (intracellular)
   Genes: FIC_01655 or MetaCyc_GHFZ_1655_MONOMER

4. 5-amino-6-(5-phosphoribitylamino)uracil:NADP+ 1'-oxidoreductase, EC 1.1.1.193
   H(+) + 5-amino-6-(5-phospho-D-ribosylamino)uracil + NADPH ⇌ 5-amino-6-(5-phospho-D-ribitylamino)uracil + NADP(+)  (intracellular)
   Genes: FIC_01655 or MetaCyc_GHFZ_1655_MONOMER

5. R07280, EC 3.1.3.-
   5-amino-6-(D-ribitylamino)uracil + phosphate ⇌ 5-amino-6-(5-phospho-D-ribitylamino)uracil + H2O  (intracellular)

6. D-ribulose 5-phosphate formate-lyase (L-3,4-dihydroxybutan-2-one 4-phosphate-forming), EC 4.1.99.12
   H(+) + 1-deoxy-L-glycero-tetrulose 4-phosphate + formate ⇌ D-ribulose 5-phosphate(2-)  (intracellular)
   Genes: FIC_00284 or MetaCyc_GHFZ_284_MONOMER

7. ATP:riboflavin 5'-phosphotransferase, EC 2.7.1.26
   H(+) + flavin mononucleotide + ADP ⇌ riboflavin + ATP  (intracellular)
   Genes: FIC_01292 or MetaCyc_GHFZ_1292_MONOMER

8. 6,7-Dimethyl-8-(1-D-ribityl)lumazine:6,7-dimethyl-8-(1-D-ribityl)lumazine 2,3-butanediyltransferase, EC 2.5.1.9
   H(+) + riboflavin + 5-amino-6-(D-ribitylamino)uracil ⇌ H(+) + 2 6,7-dimethyl-8-(1-D-ribityl)lumazine  (intracellular)
   Genes: FIC_02157 or MetaCyc_GHFZ_2157_MONOMER or MetaCyc_GHFZ_2409_MONOMER

9. 5-amino-6-(D-ribitylamino)uracil butanedionetransferase, EC 2.5.1.78, 2.5.1.9
   H(+) + 6,7-dimethyl-8-(1-D-ribityl)lumazine + 2 H2O + phosphate ⇌ H(+) + 1-deoxy-L-glycero-tetrulose 4-phosphate + 5-amino-6-(D-ribitylamino)uracil  (intracellular)
   Genes: FIC_02409 or MetaCyc_GHFZ_2409_MONOMER

10. CTP:riboflavin 5'-phosphotransferase, EC 2.7.1.161
   H(+) + CDP + flavin mononucleotide ⇌ riboflavin + CTP(3-)  (intracellular)
   Genes: FIC_01292

Genes: FIC_00284, MetaCyc_GHFZ_284_MONOMER, FIC_01292, MetaCyc_GHFZ_1292_MONOMER, MetaCyc_GHFZ_217_MONOMER, FIC_01655, MetaCyc_GHFZ_1655_MONOMER, FIC_02409, MetaCyc_GHFZ_2409_MONOMER, FIC_02157, MetaCyc_GHFZ_2157_MONOMER